A KEGG organism pathway
Organism: Haloferax volcanii DS2 (Prokaryotes > Archaea > Methanobacteriota > Haloferax)
Genes are placed on KEGG's reference pathway by orthology. The organism may not use every step.

## Reactions
- (5S,6S)-6-Amino-5-hydroxycyclohexa-1,3-diene-1-carboxylate <=> (1R,6S)-6-Amino-5-oxocyclohex-2-ene-1-carboxylate (R09707, EC 5.3.3.17). Catalysed by trans-2,3-dihydro-3-hydroxyanthranilate isomerase: phzF2 (HVO_0143).
- Chorismate => Anthranilate. Chorismate + L-Glutamine <=> Anthranilate + Pyruvate + L-Glutamate (R00986, EC 4.1.3.27). Catalysed by anthranilate synthase component I: pabB (HVO_0710), trpE (HVO_2454); anthranilate synthase component II: pabA (HVO_0709), trpG (HVO_2453).

Name of this pathway: Phenazine biosynthesis - Haloferax volcanii DS2
KEGG pathway hvo00405
Class: Metabolism > Biosynthesis of other secondary metabolites
